ecoli (jotech/gapseq): tetrahydropteridine recycling
Organism: an organism or community that the file does not name
5 reactions and 2 genes.

1. 4a-hydroxytetrahydrobiopterin hydro-lyase, EC 4.2.1.96
   4a-Hydroxytetrahydrobiopterin <-> H2O + Dihydrobiopterin  (cytosol)

2. 5,6,7,8-tetrahydrobiopterin:NAD+ oxidoreductase, EC 1.5.1.34
   H+ + NADH + Dihydrobiopterin <-> NAD + Tetrahydrobiopterin  (cytosol)
   Genes: NP_415110.1 or NP_417047.1

3. 5,6,7,8-tetrahydrobiopterin:NADP+ oxidoreductase, EC 1.5.1.34
   H+ + NADPH + Dihydrobiopterin <-> NADP + Tetrahydrobiopterin  (cytosol)
   Genes: NP_415110.1 or NP_417047.1

4. 5,6,7,8-tetrahydropteridine:NAD+ oxidoreductase, EC 1.5.1.34
   NAD + Tetrahydropteridine <-> H+ + NADH + Dihydropteridine  (cytosol)
   Genes: NP_415110.1 or NP_417047.1

5. 5,6,7,8-tetrahydropteridine:NADP+ oxidoreductase, EC 1.5.1.34
   NADP + Tetrahydropteridine <-> H+ + NADPH + Dihydropteridine  (cytosol)
   Genes: NP_415110.1 or NP_417047.1